bin81.mdl (vicru93/Community-scale-metabolic-modelling-in-AD): Purine metabolism
Organism: an organism or community that the file does not name
57 reactions and 58 genes.
The model file names no subsystems; reactions are grouped by the subsystem or pathway that their identifiers have in BiGG, VMH, KEGG or MetaCyc, so a group may be only a fragment of its pathway.

1. 1-(5'-Phosphoribosyl)-5-amino-4-imidazolecarboxamide:pyrophosphate phosphoribosyltransferase (rxn03039_c0), EC 2.4.2.7
   PPi + H+ + AICAR ⇌ PRPP + 5-Amino-4-imidazolecarboxyamide  (cytosol)
   Genes: bin81.fa_assembly.RAST.CDS.1633_mRNA and bin81.fa_assembly.RAST.CDS.1633
   Rhea 31138; KEGG R04378; MetaNetX MNXR95483

2. IMP:diphosphate phospho-D-ribosyltransferase (rxn00836_c0), EC 2.4.2.8
   PRPP + HYXN → PPi + H+ + IMP  (cytosol)
   Genes: bin81.fa_assembly.RAST.CDS.834 and bin81.fa_assembly.RAST.CDS.834_mRNA
   Rhea 17976, 17975; KEGG R01132; MetaNetX MNXR100752

3. Inosine 5'-monophosphate phosphohydrolase (rxn00831_c0), EC 3.1.3.5, 3.1.3.99
   H2O + IMP → Phosphate + Inosine  (cytosol)
   Genes: (bin81.fa_assembly.RAST.CDS.154_mRNA and bin81.fa_assembly.RAST.CDS.154) or (bin81.fa_assembly.RAST.CDS.1013_mRNA and bin81.fa_assembly.RAST.CDS.1363 and bin81.fa_assembly.RAST.CDS.1363_mRNA and bin81.fa_assembly.RAST.CDS.1013)
   Rhea 27721, 27719; KEGG R01126; MetaNetX MNXR102030

4. inosine:phosphate alpha-D-ribosyltransferase (rxn01358_c0), EC 2.4.2.1, 2.4.2.15
   Phosphate + Inosine ⇌ HYXN + Ribose 1-phosphate  (cytosol)
   Genes: bin81.fa_assembly.RAST.CDS.449_mRNA and bin81.fa_assembly.RAST.CDS.449
   Rhea 27649; KEGG R01863; MetaNetX MNXR103347

5. hypoxanthine:NAD+ oxidoreductase (rxn01297_c0), EC 1.17.1.4
   H2O + NAD + HYXN ⇌ NADH + H+ + XAN  (cytosol)
   Genes: bin81.fa_assembly.RAST.CDS.995_mRNA and bin81.fa_assembly.RAST.CDS.997 and bin81.fa_assembly.RAST.CDS.995 and bin81.fa_assembly.RAST.CDS.301_mRNA and bin81.fa_assembly.RAST.CDS.305 and bin81.fa_assembly.RAST.CDS.302 and bin81.fa_assembly.RAST.CDS.302_mRNA and bin81.fa_assembly.RAST.CDS.997_mRNA and bin81.fa_assembly.RAST.CDS.2048 and bin81.fa_assembly.RAST.CDS.2048_mRNA and bin81.fa_assembly.RAST.CDS.996_mRNA and bin81.fa_assembly.RAST.CDS.301 and bin81.fa_assembly.RAST.CDS.996
   Rhea 24673, 24671; KEGG R01768; MetaNetX MNXR100747

6. xanthine:NAD+ oxidoreductase (rxn01522_c0), EC 1.17.1.4, 1.1.1.204
   H2O + NAD + XAN → NADH + H+ + Urate  (cytosol)
   Genes: bin81.fa_assembly.RAST.CDS.995_mRNA and bin81.fa_assembly.RAST.CDS.997 and bin81.fa_assembly.RAST.CDS.995 and bin81.fa_assembly.RAST.CDS.301_mRNA and bin81.fa_assembly.RAST.CDS.305 and bin81.fa_assembly.RAST.CDS.302 and bin81.fa_assembly.RAST.CDS.302_mRNA and bin81.fa_assembly.RAST.CDS.997_mRNA and bin81.fa_assembly.RAST.CDS.2048 and bin81.fa_assembly.RAST.CDS.2048_mRNA and bin81.fa_assembly.RAST.CDS.996_mRNA and bin81.fa_assembly.RAST.CDS.301 and bin81.fa_assembly.RAST.CDS.996
   Rhea 16672; KEGG R02103; MetaNetX MNXR105225

7. Xanthosine ribohydrolase (rxn01545_c0), EC 3.2.2.8, 3.2.2.1
   H2O + Xanthosine ⇌ D-Ribose + XAN  (cytosol)
   Genes: bin81.fa_assembly.RAST.CDS.1761_mRNA and bin81.fa_assembly.RAST.CDS.1761 and bin81.fa_assembly.RAST.CDS.1760 and bin81.fa_assembly.RAST.CDS.1760_mRNA
   Rhea 27997, 27995; KEGG R02143; MetaNetX MNXR105245

8. Inosine ribohydrolase (rxn01299_c0), EC 3.2.2.8, 3.2.2.2, 3.2.2.1
   H2O + Inosine ⇌ D-Ribose + HYXN  (cytosol)
   Genes: bin81.fa_assembly.RAST.CDS.1761_mRNA and bin81.fa_assembly.RAST.CDS.1761 and bin81.fa_assembly.RAST.CDS.1760 and bin81.fa_assembly.RAST.CDS.1760_mRNA
   Rhea 16658, 16660; KEGG R01770; MetaNetX MNXR100844

9. Guanosine ribohydrolase (rxn01226_c0), EC 3.2.2.8, 3.2.2.1
   H2O + Guanosine ⇌ D-Ribose + Guanine  (cytosol)
   Genes: bin81.fa_assembly.RAST.CDS.1761_mRNA and bin81.fa_assembly.RAST.CDS.1761 and bin81.fa_assembly.RAST.CDS.1760 and bin81.fa_assembly.RAST.CDS.1760_mRNA
   Rhea 30772, 30774; KEGG R01677; MetaNetX MNXR100392

10. guanosine:phosphate alpha-D-ribosyltransferase (rxn01548_c0), EC 2.4.2.1, 2.4.2.15
   Phosphate + Guanosine ⇌ Guanine + Ribose 1-phosphate  (cytosol)
   Genes: bin81.fa_assembly.RAST.CDS.449_mRNA and bin81.fa_assembly.RAST.CDS.449
   Rhea 13236; KEGG R02147; MetaNetX MNXR103345

11. GMP:diphosphate 5-phospho-alpha-D-ribosyltransferase (rxn00915_c0), EC 2.4.2.7, 2.4.2.22, 2.4.2.8
   PRPP + Guanine → PPi + H+ + GMP  (cytosol)
   Genes: bin81.fa_assembly.RAST.CDS.834 and bin81.fa_assembly.RAST.CDS.834_mRNA
   Rhea 25427; KEGG R01229; MetaNetX MNXR100409

12. Guanosine 5'-monophosphate phosphohydrolase (rxn00913_c0), EC 3.1.3.5
   H2O + GMP → Phosphate + Guanosine  (cytosol)
   Genes: (bin81.fa_assembly.RAST.CDS.154_mRNA and bin81.fa_assembly.RAST.CDS.154) or (bin81.fa_assembly.RAST.CDS.1013_mRNA and bin81.fa_assembly.RAST.CDS.1363 and bin81.fa_assembly.RAST.CDS.1363_mRNA and bin81.fa_assembly.RAST.CDS.1013)
   Rhea 27717, 27715; KEGG R01227; MetaNetX MNXR100381

13. ATP:GMP phosphotransferase (rxn00239_c0), EC 2.7.4.8
   ATP + H+ + GMP ⇌ ADP + GDP  (cytosol)
   Genes: bin81.fa_assembly.RAST.CDS.1508 and bin81.fa_assembly.RAST.CDS.1508_mRNA
   Rhea 20783; KEGG R00332; MetaNetX MNXR100144

14. Deoxyguanosine:orthophosphate ribosyltransferase (rxn01446_c0), EC 2.4.2.4, 2.4.2.1
   Phosphate + Deoxyguanosine ⇌ Guanine + deoxyribose-1-phosphate  (cytosol)
   Genes: bin81.fa_assembly.RAST.CDS.449_mRNA and bin81.fa_assembly.RAST.CDS.449
   Rhea 27741; KEGG R01969; MetaNetX MNXR103346, MNXR138729

15. Guanine aminohydrolase (rxn01225_c0), EC 3.5.4.3
   H2O + H+ + Guanine → NH3 + XAN  (cytosol)
   Genes: bin81.fa_assembly.RAST.CDS.1280
   Rhea 14668, 14666; KEGG R01676; MetaNetX MNXR100464

16. XMP:pyrophosphate phosphoribosyltransferase (rxn01544_c0), EC 2.4.2.22, 2.4.2.8
   PRPP + XAN → PPi + H+ + XMP  (cytosol)
   Genes: bin81.fa_assembly.RAST.CDS.1297 and bin81.fa_assembly.RAST.CDS.1297_mRNA
   Rhea 10803, 10802; KEGG R02142; MetaNetX MNXR138922, MNXR105243

17. Xanthosine-5'-phosphate:L-glutamine amido-ligase (AMP-forming) (rxn00917_c0), EC 6.3.5.2
   H2O + ATP + L-Glutamine + XMP → PPi + AMP + L-Glutamate + 3 H+ + GMP  (cytosol)
   Genes: bin81.fa_assembly.RAST.CDS.1298 or bin81.fa_assembly.RAST.CDS.1298
   Rhea 11681, 11683; KEGG R01231; MetaNetX MNXR100384, MNXR138486

18. Xanthosine 5'-phosphate phosphohydrolase (rxn01961_c0), EC 3.1.3.5
   H2O + XMP → Phosphate + Xanthosine  (cytosol)
   Genes: (bin81.fa_assembly.RAST.CDS.154_mRNA and bin81.fa_assembly.RAST.CDS.154) or (bin81.fa_assembly.RAST.CDS.1013_mRNA and bin81.fa_assembly.RAST.CDS.1363 and bin81.fa_assembly.RAST.CDS.1363_mRNA and bin81.fa_assembly.RAST.CDS.1013)
   Rhea 28533, 28531; KEGG R02719; MetaNetX MNXR102029, MNXR138658

19. Xanthosine:orthophosphate ribosyltransferase (rxn01649_c0), EC 2.4.2.1, 2.4.2.-
   Phosphate + Xanthosine ⇌ XAN + Ribose 1-phosphate  (cytosol)
   Genes: bin81.fa_assembly.RAST.CDS.449_mRNA and bin81.fa_assembly.RAST.CDS.449
   Rhea 27641, 27639; KEGG R02297; MetaNetX MNXR103349

20. Adenosine:phosphate alpha-D-ribosyltransferase (rxn01138_c0), EC 2.4.2.1
   Phosphate + Adenosine ⇌ Adenine + Ribose 1-phosphate  (cytosol)
   Genes: bin81.fa_assembly.RAST.CDS.449_mRNA and bin81.fa_assembly.RAST.CDS.449
   Rhea 27645; KEGG R01561; MetaNetX MNXR103343

21. AMP:diphosphate phospho-D-ribosyltransferase (rxn00139_c0), EC 2.4.2.7, 2.4.2.8
   PRPP + Adenine → PPi + AMP + H+  (cytosol)
   Genes: bin81.fa_assembly.RAST.CDS.1633_mRNA and bin81.fa_assembly.RAST.CDS.1633
   Rhea 16612; KEGG R00190; MetaNetX MNXR95482

22. Deoxyadenosine:orthophosphate ribosyltransferase (rxn01859_c0), EC 2.4.2.1
   Phosphate + Deoxyadenosine ⇌ Adenine + deoxyribose-1-phosphate  (cytosol)
   Genes: bin81.fa_assembly.RAST.CDS.449_mRNA and bin81.fa_assembly.RAST.CDS.449
   Rhea 27745; KEGG R02557; MetaNetX MNXR138728, MNXR103344

23. Deoxyinosine:orthophosphate ribosyltransferase (rxn01985_c0), EC 2.4.2.4, 2.4.2.1
   Phosphate + Deoxyinosine ⇌ HYXN + deoxyribose-1-phosphate  (cytosol)
   Genes: bin81.fa_assembly.RAST.CDS.449_mRNA and bin81.fa_assembly.RAST.CDS.449
   Rhea 27753; KEGG R02748; MetaNetX MNXR103348, MNXR138730

24. XTP pyrophosphohydrolase (rxn01962_c0), EC 3.6.1.-, 3.6.1.19, 3.6.1.66
   H2O + XTP → PPi + 2 H+ + XMP  (cytosol)
   Genes: bin81.fa_assembly.RAST.CDS.120
   Rhea 28613, 28611; KEGG R02720; MetaNetX MNXR102051, MNXR138659

25. guanosine-3',5'-bis(diphosphate) 3'-diphosphohydrolase (rxn00242_c0), EC 3.1.7.2
   H2O + Guanosine 3',5'-bis(diphosphate) → PPi + GDP  (cytosol)
   Genes: bin81.fa_assembly.RAST.CDS.233 and bin81.fa_assembly.RAST.CDS.1095
   Rhea 14254, 14256; KEGG R00336; MetaNetX MNXR103109

26. ATP:AMP phosphotransferase (rxn00097_c0), EC 2.7.4.3
   ATP + AMP + H+ ⇌ 2 ADP  (cytosol)
   Genes: bin81.fa_assembly.RAST.CDS.1056 and bin81.fa_assembly.RAST.CDS.1056_mRNA
   Rhea 12976; KEGG R00127; MetaNetX MNXR95450

27. 2'-Deoxyguanosine 5'-triphosphate:oxydized-thioredoxin 2'-oxidoreductase (rxn05234_c0), EC 1.17.4.2
   GTP + trdrd → H2O + dGTP + trdox  (cytosol)
   Genes: bin81.fa_assembly.RAST.CDS.1382_mRNA and bin81.fa_assembly.RAST.CDS.1382
   KEGG R02020; MetaNetX MNXR104073

28. dGTP:pyruvate 2-O-phosphotransferase (rxn01354_c0), EC 2.7.1.40
   Pyruvate + dGTP ⇌ Phosphoenolpyruvate + H+ + dGDP  (cytosol)
   Genes: bin81.fa_assembly.RAST.CDS.1324 and bin81.fa_assembly.RAST.CDS.1324_mRNA
   Rhea 30794; KEGG R01858; MetaNetX MNXR95613

29. dATP:pyruvate 2-O-phosphotransferase (rxn00840_c0), EC 2.7.1.40
   Pyruvate + dATP ⇌ Phosphoenolpyruvate + H+ + dADP  (cytosol)
   Genes: bin81.fa_assembly.RAST.CDS.1324 and bin81.fa_assembly.RAST.CDS.1324_mRNA
   Rhea 30730; KEGG R01138; MetaNetX MNXR97145

30. ATP:dAMP phosphotransferase (rxn01127_c0), EC 2.7.4.11, 2.7.4.3
   ATP + H+ + dAMP ⇌ ADP + dADP  (cytosol)
   Genes: bin81.fa_assembly.RAST.CDS.1056 and bin81.fa_assembly.RAST.CDS.1056_mRNA
   Rhea 23103; KEGG R01547; MetaNetX MNXR96117

31. ATP:dADP phosphotransferase (rxn00839_c0), EC 2.7.4.6
   ATP + dADP ⇌ ADP + dATP  (cytosol)
   Genes: bin81.fa_assembly.RAST.CDS.1348 and bin81.fa_assembly.RAST.CDS.1348_mRNA
   Rhea 27675, 27677; KEGG R01137; MetaNetX MNXR101940

32. ATP:(d)GMP phosphotransferase (rxn01509_c0), EC 2.7.4.12, 2.7.4.8
   ATP + H+ + dGMP ⇌ ADP + dGDP  (cytosol)
   Genes: bin81.fa_assembly.RAST.CDS.1508 and bin81.fa_assembly.RAST.CDS.1508_mRNA
   Rhea 12698, 12700; KEGG R02090; MetaNetX MNXR97320

33. ATP:dGDP phosphotransferase (rxn01353_c0), EC 2.7.4.6
   ATP + dGDP ⇌ ADP + dGTP  (cytosol)
   Genes: bin81.fa_assembly.RAST.CDS.1348 and bin81.fa_assembly.RAST.CDS.1348_mRNA
   Rhea 27691, 27693; KEGG R01857; MetaNetX MNXR96118

34. 2'-Deoxyguanosine 5'-triphosphate diphosphohydrolase (rxn01351_c0), EC 3.6.1.-, 3.6.1.19
   H2O + dGTP → PPi + 2 H+ + dGMP  (cytosol)
   Genes: bin81.fa_assembly.RAST.CDS.1066 and bin81.fa_assembly.RAST.CDS.1066_mRNA
   Rhea 28365; KEGG R01855; MetaNetX MNXR102049

35. 2'-Deoxyguanosine 5'-monophosphate phosphohydrolase (rxn01445_c0), EC 3.1.3.5
   H2O + dGMP → Phosphate + Deoxyguanosine  (cytosol)
   Genes: (bin81.fa_assembly.RAST.CDS.154_mRNA and bin81.fa_assembly.RAST.CDS.154) or (bin81.fa_assembly.RAST.CDS.1013_mRNA and bin81.fa_assembly.RAST.CDS.1363 and bin81.fa_assembly.RAST.CDS.1363_mRNA and bin81.fa_assembly.RAST.CDS.1013)
   Rhea 29382; KEGG R01968; MetaNetX MNXR102038

36. ATP:deoxyguanosine 5'-phosphotransferase (rxn01444_c0), EC 2.7.1.113
   ATP + Deoxyguanosine → ADP + H+ + dGMP  (cytosol)
   Genes: (bin81.fa_assembly.RAST.CDS.1191 and bin81.fa_assembly.RAST.CDS.880 and bin81.fa_assembly.RAST.CDS.1201) or (bin81.fa_assembly.RAST.CDS.1191 and bin81.fa_assembly.RAST.CDS.880 and bin81.fa_assembly.RAST.CDS.1201)
   Rhea 19202, 19204; KEGG R01967; MetaNetX MNXR97323

37. ATP:GDP phosphotransferase (rxn00237_c0), EC 2.7.4.6
   ATP + GDP ⇌ ADP + GTP  (cytosol)
   Genes: bin81.fa_assembly.RAST.CDS.1348 and bin81.fa_assembly.RAST.CDS.1348_mRNA
   Rhea 27687, 27689; KEGG R00330; MetaNetX MNXR96119

38. Adenosine 5'-monophosphate phosphohydrolase (rxn00132_c0), EC 3.1.3.5
   H2O + AMP → Phosphate + Adenosine  (cytosol)
   Genes: (bin81.fa_assembly.RAST.CDS.154_mRNA and bin81.fa_assembly.RAST.CDS.154) or (bin81.fa_assembly.RAST.CDS.1013_mRNA and bin81.fa_assembly.RAST.CDS.1363 and bin81.fa_assembly.RAST.CDS.1363_mRNA and bin81.fa_assembly.RAST.CDS.1013)
   Rhea 29378, 29376; KEGG R00183; MetaNetX MNXR102037

39. ATP:adenosine 5'-phosphotransferase (rxn00134_c0), EC 2.7.1.74, 2.7.1.20
   ATP + Adenosine → ADP + AMP + H+  (cytosol)
   Genes: bin81.fa_assembly.RAST.CDS.83_mRNA and bin81.fa_assembly.RAST.CDS.83
   Rhea 20827, 20825; KEGG R00185; MetaNetX MNXR95456

40. ATP:IDP phosphotransferase (rxn00515_c0), EC 2.7.4.6
   ATP + IDP ⇌ ADP + ITP  (cytosol)
   Genes: bin81.fa_assembly.RAST.CDS.1348 and bin81.fa_assembly.RAST.CDS.1348_mRNA
   Rhea 30350; KEGG R00722; MetaNetX MNXR101941

41. Inosine 5'-triphosphate pyrophosphohydrolase (rxn00514_c0), EC 3.6.1.-, 3.6.1.19, 3.6.1.8
   H2O + ITP → PPi + 2 H+ + IMP  (cytosol)
   Genes: bin81.fa_assembly.RAST.CDS.120
   Rhea 29402, 29400; KEGG R00720; MetaNetX MNXR102056

42. GTP:pyruvate 2-O-phosphotransferase (rxn00304_c0), EC 2.7.1.40
   Pyruvate + GTP → GDP + Phosphoenolpyruvate + H+  (cytosol)
   Genes: bin81.fa_assembly.RAST.CDS.1324 and bin81.fa_assembly.RAST.CDS.1324_mRNA
   Rhea 30298; KEGG R00430; MetaNetX MNXR100460

43. ATP:GTP 3'-diphosphotransferase (rxn00303_c0), EC 2.7.6.5
   ATP + GTP → AMP + 2 H+ + Guanosine 5'-triphosphate,3'-diphosphate  (cytosol)
   Genes: bin81.fa_assembly.RAST.CDS.233 and bin81.fa_assembly.RAST.CDS.1095
   Rhea 22089, 22091; KEGG R00429; MetaNetX MNXR100457

44. GTP phosphohydrolase (vesicle-releasing) (rxn00241_c0), EC 3.6.5.5, 3.6.5.6, 3.6.5.1, 3.6.1.15, 3.6.5.4, 3.6.5.3, 3.6.5.2, 3.6.1.5
   H2O + GTP → Phosphate + GDP + H+  (cytosol)
   Genes: bin81.fa_assembly.RAST.CDS.964 and bin81.fa_assembly.RAST.CDS.964_mRNA
   Rhea 19672, 19670; KEGG R00335; MetaNetX MNXR102043

45. GTP diphosphohydrolase (diphosphate-forming) (rxn00301_c0), EC 3.6.1.19, 3.6.1.8
   H2O + GTP → PPi + 2 H+ + GMP  (cytosol)
   Genes: bin81.fa_assembly.RAST.CDS.1066 and bin81.fa_assembly.RAST.CDS.1066_mRNA
   Rhea 29394; KEGG R00426; MetaNetX MNXR102052

46. 2'-Deoxyguanosine 5'-diphosphate:oxidized-thioredoxin 2'-oxidoreductase (rxn05233_c0), EC 1.17.4.1
   GDP + trdrd → H2O + dGDP + trdox  (cytosol)
   Genes: bin81.fa_assembly.RAST.CDS.225
   Rhea 28032, 28033; KEGG R02019; MetaNetX MNXR104062

47. ATP:carbamate phosphotransferase (rxn00114_c0), EC 2.7.2.2
   ATP + CO2 + NH3 ⇌ ADP + 2 H+ + Carbamoylphosphate  (cytosol)
   Genes: bin81.fa_assembly.RAST.CDS.1281 and bin81.fa_assembly.RAST.CDS.1281_mRNA
   KEGG R00150; MetaNetX MNXR96482

48. ATP diphosphohydrolase (diphosphate-forming) (rxn00063_c0), EC 3.6.1.8
   H2O + ATP → PPi + AMP + 2 H+  (cytosol)
   Genes: bin81.fa_assembly.RAST.CDS.1066 and bin81.fa_assembly.RAST.CDS.1066_mRNA
   Rhea 14246, 14248; KEGG R00087; MetaNetX MNXR102054

49. ATP:dIDP phosphotransferase (rxn02517_c0), EC 2.7.4.6
   ATP + dIDP ⇌ ADP + dITP  (cytosol)
   Genes: bin81.fa_assembly.RAST.CDS.1348 and bin81.fa_assembly.RAST.CDS.1348_mRNA
   Rhea 30942; KEGG R03530; MetaNetX MNXR101934

50. 2'-Deoxyinosine-5'-triphosphate pyrophosphohydrolase (rxn02518_c0), EC 3.6.1.-, 3.6.1.19
   H2O + dITP → PPi + 2 H+ + dIMP  (cytosol)
   Genes: bin81.fa_assembly.RAST.CDS.120
   Rhea 28343, 28345; KEGG R03531; MetaNetX MNXR102050

51. 2'-Deoxyadenosine 5'-triphosphate:oxydized-thioredoxin 2'-oxidoreductase (rxn05232_c0), EC 1.17.4.2
   ATP + trdrd → H2O + dATP + trdox  (cytosol)
   Genes: bin81.fa_assembly.RAST.CDS.1382_mRNA and bin81.fa_assembly.RAST.CDS.1382
   KEGG R02014; MetaNetX MNXR104070

52. rxn04457 (rxn04457_c0)
   5-Hydroxy-2-oxo-4-ureido-2,5-dihydro-1H-imidazole-5-carboxylate → CO2 + (R)-Allantoin  (cytosol)
   KEGG R06605; MetaNetX MNXR110387

53. ATP hydrolysis (rxn00062_c0), EC 3.6.4.8, 3.6.4.12, 3.6.3.54, 3.6.3.23, 3.6.3.24, 3.6.3.26, 3.6.3.36, 3.6.3.39, 3.6.3.32, 3.6.4.6, 3.6.3.27, 3.6.3.3, 3.6.4.9, 3.6.3.25, 3.6.3.9, 3.6.4.11, 3.6.1.5, 3.6.3.4, 3.6.3.55, 3.6.4.2, 3.6.3.30, 3.6.3.46, 3.6.3.1, 3.6.4.3, 3.6.3.14, 3.6.3.12, 3.6.3.35, 3.6.3.20, 3.6.3.38, 3.6.3.18, 3.6.3.11, 3.6.3.16, 3.6.3.21, 3.6.3.22, 3.6.3.49, 3.6.4.5, 3.6.3.33, 3.6.3.19, 3.6.1.8, 3.6.3.42, 3.6.1.15, 3.6.3.50, 3.6.3.8, 3.6.3.15, 3.6.3.47, 3.6.3.7, 3.6.3.40, 3.6.3.41, 3.6.4.1, 3.6.3.5, 3.6.3.51, 3.6.3.2, 3.6.4.10, 3.6.3.6, 3.6.4.13, 3.6.3.17, 3.6.3.53, 3.6.3.48, 3.6.3.44, 3.6.1.3, 3.6.3.29, 3.6.3.34, 3.6.3.37, 3.6.3.52, 3.6.4.4, 3.6.3.28, 3.6.3.31, 3.6.3.10, 3.6.3.43, 3.6.4.7
   ATP + H2O → ADP + Phosphate + H+  (cytosol)
   Rhea 35030, 24129; KEGG R10531, R00086; MetaNetX MNXR139991, MNXR101689

54. 10-Formyltetrahydrofolate:5'-phosphoribosyl-5-amino-4-imidazolecarboxamide formyltransferase (rxn03137_c0), EC 2.1.2.3
   10-Formyltetrahydrofolate + AICAR → Tetrahydrofolate + FAICAR  (cytosol)
   Rhea 22195; KEGG R04560; MetaNetX MNXR139287

55. IMP 1,2-hydrolase (decyclizing) (rxn00832_c0), EC 3.5.4.10, 2.1.2.3
   FAICAR → H2O + IMP  (cytosol)
   Rhea 18448; KEGG R01127; MetaNetX MNXR100783

56. ATP:deoxyadenosine 5'-phosphotransferase (rxn01508_c0), EC 2.7.1.76
   ATP + Deoxyadenosine → ADP + H+ + dAMP  (cytosol)
   Genes: bin81.fa_assembly.RAST.CDS.1191 and bin81.fa_assembly.RAST.CDS.880 and bin81.fa_assembly.RAST.CDS.1201
   Rhea 23453, 23455; KEGG R02089; MetaNetX MNXR97079

57. 2'-Deoxyadenosine 5'-monophosphate phosphohydrolase (rxn01507_c0), EC 3.1.3.5
   H2O + dAMP → Phosphate + Deoxyadenosine  (cytosol)
   Genes: (bin81.fa_assembly.RAST.CDS.154_mRNA and bin81.fa_assembly.RAST.CDS.154) or (bin81.fa_assembly.RAST.CDS.1013_mRNA and bin81.fa_assembly.RAST.CDS.1363 and bin81.fa_assembly.RAST.CDS.1363_mRNA and bin81.fa_assembly.RAST.CDS.1013)
   Rhea 29374; KEGG R02088; MetaNetX MNXR102036

Genes: bin81.fa_assembly.RAST.CDS.834, bin81.fa_assembly.RAST.CDS.834_mRNA, bin81.fa_assembly.RAST.CDS.449_mRNA, bin81.fa_assembly.RAST.CDS.449, bin81.fa_assembly.RAST.CDS.1633_mRNA, bin81.fa_assembly.RAST.CDS.1633, bin81.fa_assembly.RAST.CDS.995_mRNA, bin81.fa_assembly.RAST.CDS.997, bin81.fa_assembly.RAST.CDS.995, bin81.fa_assembly.RAST.CDS.301_mRNA, bin81.fa_assembly.RAST.CDS.305, bin81.fa_assembly.RAST.CDS.302, bin81.fa_assembly.RAST.CDS.302_mRNA, bin81.fa_assembly.RAST.CDS.997_mRNA, bin81.fa_assembly.RAST.CDS.2048, bin81.fa_assembly.RAST.CDS.2048_mRNA, bin81.fa_assembly.RAST.CDS.996_mRNA, bin81.fa_assembly.RAST.CDS.301, bin81.fa_assembly.RAST.CDS.996, bin81.fa_assembly.RAST.CDS.120, bin81.fa_assembly.RAST.CDS.233, bin81.fa_assembly.RAST.CDS.1095, bin81.fa_assembly.RAST.CDS.1056, bin81.fa_assembly.RAST.CDS.1056_mRNA, bin81.fa_assembly.RAST.CDS.154_mRNA, bin81.fa_assembly.RAST.CDS.154, bin81.fa_assembly.RAST.CDS.1013_mRNA, bin81.fa_assembly.RAST.CDS.1363, bin81.fa_assembly.RAST.CDS.1363_mRNA, bin81.fa_assembly.RAST.CDS.1013, bin81.fa_assembly.RAST.CDS.1324, bin81.fa_assembly.RAST.CDS.1324_mRNA, bin81.fa_assembly.RAST.CDS.1298, bin81.fa_assembly.RAST.CDS.1382_mRNA, bin81.fa_assembly.RAST.CDS.1382, bin81.fa_assembly.RAST.CDS.1191, bin81.fa_assembly.RAST.CDS.880, bin81.fa_assembly.RAST.CDS.1201, bin81.fa_assembly.RAST.CDS.1761_mRNA, bin81.fa_assembly.RAST.CDS.1761, bin81.fa_assembly.RAST.CDS.1760, bin81.fa_assembly.RAST.CDS.1760_mRNA, bin81.fa_assembly.RAST.CDS.1348, bin81.fa_assembly.RAST.CDS.1348_mRNA, bin81.fa_assembly.RAST.CDS.1508, bin81.fa_assembly.RAST.CDS.1508_mRNA, bin81.fa_assembly.RAST.CDS.1297, bin81.fa_assembly.RAST.CDS.1297_mRNA, bin81.fa_assembly.RAST.CDS.964, bin81.fa_assembly.RAST.CDS.964_mRNA, bin81.fa_assembly.RAST.CDS.1066, bin81.fa_assembly.RAST.CDS.1066_mRNA, bin81.fa_assembly.RAST.CDS.83_mRNA, bin81.fa_assembly.RAST.CDS.83, bin81.fa_assembly.RAST.CDS.225, bin81.fa_assembly.RAST.CDS.1281, bin81.fa_assembly.RAST.CDS.1281_mRNA, bin81.fa_assembly.RAST.CDS.1280